Purine synthesis in Pseudomonas aeruginosa PGPR2
Subsystem of AGORA2 Pseudomonas aeruginosa PGPR2, a genome-scale metabolic model of Pseudomonas aeruginosa PGPR2, version 2.01. It holds 12 reactions and 12 genes.
Reactions are grouped by the subsystem they have in other AGORA2 strains.

1. adenylsuccinate lyase (ADSL1r), EC 4.3.2.2
   N6-(1,2-Dicarboxyethyl)-AMP ⇌ AMP + Fumarate  (cytoplasm)
   Genes: PGPR2_13825 or PGPR2_09080

2. adenylosuccinate lyase (ADSL2r), EC 4.3.2.2
   (S)-2-[5-Amino-1-(5-phospho-D-ribosyl)imidazole-4-carboxamido]succinate ⇌ 5-Amino-1-(5-Phospho-D-ribosyl)imidazole-4-carboxamide + Fumarate  (cytoplasm)
   Genes: PGPR2_09080 or PGPR2_13825

3. Phosphoribosylaminoimidazolecarboxamide Formyltransferase (AICART), EC 2.1.2.3
   10-Formyltetrahydrofolate + 5-Amino-1-(5-Phospho-D-ribosyl)imidazole-4-carboxamide ⇌ 5-Formamido-1-(5-phospho-D-ribosyl)imidazole-4-carboxamide + 5,6,7,8-Tetrahydrofolate  (cytoplasm)
   Genes: 1328315.3.5552_12.peg

4. IMP Cyclohydrolase (IMPC), EC 2.1.2.3, 3.5.4.10
   H2O + IMP ⇌ 5-Formamido-1-(5-phospho-D-ribosyl)imidazole-4-carboxamide  (cytoplasm)
   Genes: 1328315.3.5552_12.peg

5. Glutamine Phosphoribosyldiphosphate Amidotransferase (GLUPRT), EC 2.4.2.14
   L-glutamine + H2O + 5-Phospho-alpha-D-ribose 1-diphosphate → L-glutamate + Diphosphate + 5-Phospho-beta-D-ribosylamine  (cytoplasm)
   Genes: 1328315.3.1919.peg

6. phosphoribosylglycinamide synthetase (PRAGS), EC 6.3.4.13
   ATP + Glycine + 5-Phospho-beta-D-ribosylamine → ADP + N1-(5-Phospho-D-ribosyl)glycinamide + H+ + phosphate  (cytoplasm)
   Genes: 1328315.3.5553.peg

7. phosphoribosylglycinamide formyltransferase, irreversible (GARFTi), EC 2.1.2.2
   10-Formyltetrahydrofolate + N1-(5-Phospho-D-ribosyl)glycinamide → N2-Formyl-N1-(5-phospho-D-ribosyl)glycinamide + H+ + 5,6,7,8-Tetrahydrofolate  (cytoplasm)
   Genes: 1328315.3.4507_3.peg

8. Phosphoribosylformylglycinamidine Synthase (PRFGS), EC 6.3.5.3
   ATP + N2-Formyl-N1-(5-phospho-D-ribosyl)glycinamide + L-glutamine + H2O → ADP + 2-(Formamido)-N1-(5-phospho-D-ribosyl)acetamidine + L-glutamate + H+ + phosphate  (cytoplasm)
   Genes: 1328315.3.1217_5_6.peg or 1328315.3.1217_5_6.peg

9. phosphoribosylaminoimidazole synthase (PRAIS), EC 6.3.3.1
   ATP + 2-(Formamido)-N1-(5-phospho-D-ribosyl)acetamidine → ADP + 5-amino-1-(5-phospho-D-ribosyl)imidazole + 2 H+ + phosphate  (cytoplasm)
   Genes: 1328315.3.4506_8.peg

10. Phosphoribosylaminoimidazole carboxylase (AIRC4), EC 4.1.1.21
   5-amino-1-(5-phospho-D-ribosyl)imidazole + ATP + Bicarbonate → 5-amino-1-(5-phospho-D-ribosyl)imidazole-4-carboxylate + ADP + H+ + phosphate  (cytoplasm)
   Genes: 1328315.3.6231_9.peg or 1328315.3.6232_22.peg

11. phosphoribosylaminoimidazolesuccinocarboxamide synthase (PRASCSi), EC 6.3.2.6
   5-amino-1-(5-phospho-D-ribosyl)imidazole-4-carboxylate + L-aspartate + ATP → (S)-2-[5-Amino-1-(5-phospho-D-ribosyl)imidazole-4-carboxamido]succinate + ADP + H+ + phosphate  (cytoplasm)
   Genes: 1328315.3.4448_10.peg

12. GAR transformylase-T (GART), EC 2.1.2.-
   ATP + Formate + N1-(5-Phospho-D-ribosyl)glycinamide → ADP + N2-Formyl-N1-(5-phospho-D-ribosyl)glycinamide + H+ + phosphate  (cytoplasm)
   Genes: PGPR2_07890

Genes: PGPR2_13825, PGPR2_09080, 1328315.3.5552_12.peg, 1328315.3.6231_9.peg, 1328315.3.6232_22.peg, 1328315.3.4507_3.peg, PGPR2_07890, 1328315.3.1919.peg, 1328315.3.5553.peg, 1328315.3.4506_8.peg, 1328315.3.4448_10.peg, 1328315.3.1217_5_6.peg